Two-component system - Dolichospermum sp. DET69
KEGG pathway dot02020
Organism: Dolichospermum sp. DET69 (Prokaryotes > Bacteria > Cyanobacteriota > Dolichospermum)
Genes are placed on KEGG's reference pathway by orthology. The organism may not use every step.
Only part of this genome's gene assignments is listed here.
Class: Environmental Information Processing > Signal transduction

Two-component signal transduction systems enable bacteria to sense, respond, and adapt to changes in their environment or in their intracellular state. Each two-component system consists of a sensor protein-histidine kinase (HK) and a response regulator (RR). In the prototypical two-component pathway, the sensor HK phosphorylates its own conserved His residue in response to a signal(s) in the environment. Subsequently, the phosphoryl group of HK is transferred onto a specific Asp residue on the RR. The activated RR can then effect changes in cellular physiology, often by regulating gene expression. Two-component pathways thus often enable cells to sense and respond to stimuli by inducing changes in transcription.

Interactions and regulation (reference wiring, genes placed by orthology)
* Orthophosphate is linked to EZY12_16305 [phoR] (relation type not given).

Genes
* EZY12_04175: PAS domain S-box protein [K00575; EC 2.1.1.80]
* EZY12_01780: alkaline phosphatase [K01077; EC 3.1.3.1]
* kdpA (EZY12_13700): potassium-transporting ATPase potassium-binding subunit [K01546]
* kdpA (EZY12_19530): potassium-transporting ATPase potassium-binding subunit [K01546]
* kdpB (EZY12_13695): potassium-transporting ATPase ATP-binding subunit [K01547; EC 7.2.2.6]
* kdpB (EZY12_19525): potassium-transporting ATPase ATP-binding subunit [K01547; EC 7.2.2.6]
* kdpC (EZY12_13685): potassium-transporting ATPase KdpC subunit [K01548]
* kdpC (EZY12_19515): potassium-transporting ATPase KdpC subunit [K01548]
* wecB (EZY12_24200): UDP-N-acetylglucosamine 2-epimerase (non-hydrolysing) [K01791; EC 5.1.3.14]
* glnA (EZY12_08750): glutamine synthetase [K01915; EC 6.3.1.2]
* EZY12_21985: polysaccharide biosynthesis/export family protein [K01991]
* dnaA (EZY12_00005): chromosomal replication initiator protein [K02313]
* EZY12_20875: D-alanyl-D-alanine carboxypeptidase family protein [K07260; EC 3.4.17.14]
* EZY12_16305: histidine kinase [K07636; EC 2.7.13.3]
* EZY12_09435: D-alanyl-D-alanine dipeptidase [K08641; EC 3.4.13.22]
* EZY12_20710: GAF domain-containing protein [K11354; EC 2.7.13.3]
* EZY12_12270: TRAP transporter substrate-binding protein [K11688]
* EZY12_06415: response regulator [K13490]
* EZY12_14385: PAS domain-containing protein [K13924; EC 2.1.1.80, 3.1.1.61]
